Non-homologous end-joining - Streptomyces sp. HU2014
KEGG pathway sthu03450
Organism: Streptomyces sp. HU2014 (Prokaryotes > Bacteria > Actinomycetota > Streptomyces)
The steps and any description are KEGG's general ones. This genome's genes are matched to them by orthology.
Only part of this genome's gene assignments is listed here.
Class: Genetic Information Processing > Replication and repair

Genes:
ligD (M1P56_10805): bifunctional non-homologous end joining protein LigD [K01971; EC 6.5.1.1]
ligD (M1P56_10810): bifunctional non-homologous end joining protein LigD [K01971; EC 6.5.1.1]
ligD (M1P56_14465): bifunctional non-homologous end joining protein LigD [K01971; EC 6.5.1.1]
